Organism: Rattus norvegicus
Category: Metabolic

## Description
A triglyceride (TG, triacylglycerol, TAG, or triacylglyceride) is an ester derived from glycerol and three fatty acids. Triglycerides are the main constituents of body fat in humans and other animals, as well as vegetable fat. They are also present in the blood to enable the bidirectional transference of adipose fat and blood glucose from the liver, and are a major component of human skin oils (Wikipedia). De novo biosynthesis of triglycerides is also known as the phosphatidic acid pathway, and it is mainly associated with the liver and adipose tissue. All membrane-localized enzymes are coloured dark green in the image. First, dihydroxyacetone phosphate (or glycerone phosphate) from glycolysis is used by the cytosolic enzyme glycerol-3-phosphate dehydrogenase [NAD(+)] to synthesize sn-glycerol 3-phosphate. Second, the mitochondrial outer membrane enzyme glycerol-3-phosphate acyltransferase esterifies an acyl-group to the sn-1 position of sn-glycerol 3-phosphate to form 1-acyl-sn-glycerol 3-phosphate (lysophosphatidic acid or LPA). The next three steps are localized to the endoplasmic reticulum membrane. The enzyme 1-acyl-sn-glycerol-3-phosphate acyltransferase converts LPA into phosphatidic acid (1,2-diacyl-sn-glycerol 3-phosphate) by esterifying an acyl-group to the sn-2 position of the glycerol backbone. Next, magnesium-dependent phosphatidate phosphatase catalyzes the conversion of phosphatidic acid into diacylglycerol. Last, the enzyme diacylglycerol O-acyltransferase synthesizes triacylglycerol from diacylglycerol and a fatty acyl-CoA.

## Reactions
1. NADH + Dihydroxyacetone phosphate + Hydrogen Ion => NAD + Glycerol 3-phosphate; enzyme: Glycerol-3-phosphate dehydrogenase [NAD(+)], cytoplasmic (Gpd1l)
2. Glycerol 3-phosphate + Stearidonoyl-CoA => Coenzyme A + LPA(18:4(6Z,9Z,12Z,15Z)/0:0); enzyme: Glycerol-3-phosphate acyltransferase 2, mitochondrial (Gpat2)
3. Transport: LPA(18:4(6Z,9Z,12Z,15Z)/0:0) [Mitochondrial Outer Membrane] => LPA(18:4(6Z,9Z,12Z,15Z)/0:0) [Endoplasmic Reticulum Membrane]
4. Docosahexaenoyl-CoA + LPA(18:4(6Z,9Z,12Z,15Z)/0:0) => Coenzyme A + PA(18:4(6Z,9Z,12Z,15Z)/22:6(4Z,7Z,10Z,13Z,16Z,19Z)); enzyme: 1-acylglycerol-3-phosphate O-acyltransferase 1
5. Water + PA(18:4(6Z,9Z,12Z,15Z)/22:6(4Z,7Z,10Z,13Z,16Z,19Z)) => Phosphate + DG(18:4(6Z,9Z,12Z,15Z)/22:6(4Z,7Z,10Z,13Z,16Z,19Z)/0:0); enzyme: Lipin 2
6. Nervonoyl-CoA + DG(18:4(6Z,9Z,12Z,15Z)/22:6(4Z,7Z,10Z,13Z,16Z,19Z)/0:0) => Coenzyme A + TG(18:4(6Z,9Z,12Z,15Z)/22:6(4Z,7Z,10Z,13Z,16Z,19Z)/24:1(15Z)); enzyme: Diacylglycerol O-acyltransferase (Dgat1)

## Linked pathways
Glycolysis via Dihydroxyacetone phosphate

## Proteins
Glycerol-3-phosphate dehydrogenase [NAD(+)] (Gpd1l, D3ZAP9); Glycerol-3-phosphate acyltransferase 2, mitochondrial (Gpat2, D3ZI76); 1-acylglycerol-3-phosphate O-acyltransferase 1; Lipin 2; Diacylglycerol O-acyltransferase 1 (Dgat1, Q9ERM3)

## Metabolites
Coenzyme A; DG(18:4(6Z,9Z,12Z,15Z)/22:6(4Z,7Z,10Z,13Z,16Z,19Z)/0:0); Dihydroxyacetone phosphate; Docosahexaenoyl-CoA; Glycerol 3-phosphate; Hydrogen Ion; LPA(18:4(6Z,9Z,12Z,15Z)/0:0); NAD; NADH; Nervonoyl-CoA; PA(18:4(6Z,9Z,12Z,15Z)/22:6(4Z,7Z,10Z,13Z,16Z,19Z)); Phosphate; Stearidonoyl-CoA; TG(18:4(6Z,9Z,12Z,15Z)/22:6(4Z,7Z,10Z,13Z,16Z,19Z)/24:1(15Z)); Water

Pathway: De Novo Triacylglycerol Biosynthesis TG(18:4(6Z,9Z,12Z,15Z)/22:6(4Z,7Z,10Z,13Z,16Z,19Z)/24:1(15Z)) (SMP0091452, PW092472)